Model Exported from COBRA Toolbox (hongzhonglu/yeast_GEM_multi_omics_analysis): Nitrogen metabolism
Organism: Saccharomyces cerevisiae S288C
4 reactions and 1 gene.

reaction | equation | compartment | EC | gene rule | PMID
bicarbonate formation | carbon dioxide + H2O ⇌ bicarbonate + H+ | cytoplasm | - | - | -
bicarbonate formation | carbon dioxide + H2O ⇌ bicarbonate + H+ | cytoplasm | - | - | -
bicarbonate formation | carbon dioxide + H2O ⇌ bicarbonate + H+ | cytoplasm | - | NCE103 [YNL036W] | -
bicarbonate formation | carbon dioxide + H2O ⇌ bicarbonate + H+ | cytoplasm | - | - | -